2702.174 (emmamglass/bacterialvaginosis_interactions): Selenocompound metabolism
Organism: Gardnerella vaginalis
4 reactions and 11 genes.
The model file names no subsystems; reactions are grouped by the subsystem or pathway that their identifiers have in BiGG, VMH, KEGG or MetaCyc, so a group may be only a fragment of its pathway.
The model names genes by KEGG entries, such as pcay:FRD00_13355. These are probably homologs, not this organism's own genes.

1. ATP:selenate adenylyltransferase, EC 2.7.7.4
   Selenate + ATP <-> PPi + Adenylylselenate  (cytosol)
   Genes: pcay:FRD00_13355 or pmob:HG718_01310 or azt:TSH58p_03810 or rpe:RPE_1761 or abq:ABAZ39_06030

2. Hydrogen selenide:NADP+ oxidoreductase, EC 1.8.1.-, 1.8.1.9
   Selenite + 3 NADPH + 4 H+ <-> Selenide + 3 H2O + 3 NADP  (cytosol)
   Genes: ffa:FFWV33_10370 or myv:G155_14230 or gva:HMPREF0424_0054 or sfu:Sfum_3874

3. methaneselenol:NADP+ oxidoreductase, EC 1.8.1.9
   Methylselenic acid + 2 NADPH + 3 H+ <-> Methaneselenol + 2 H2O + 2 NADP  (cytosol)
   Genes: ffa:FFWV33_10370 or myv:G155_14230 or gva:HMPREF0424_0054 or sfu:Sfum_3874

4. 5-methyltetrahydropteroyltri-L-glutamate:L-selenohomocysteine Se-methyltransferase, EC 2.1.1.13, 2.1.1.14
   Selenohomocysteine + 5-Methyltetrahydropteroyltri-L-glutamate <-> Tetrahydropteroyltri-L-glutamate + Selenomethionine  (cytosol)
   Genes: gva:HMPREF0424_0934 or daa:AKL17_2636